MEint3163 (celawson87/reverseEcology): Glycine, serine and threonine metabolism
Organism: an organism or community that the file does not name
17 reactions and 20 genes.
The model file names no subsystems; reactions are grouped by the subsystem or pathway that their identifiers have in BiGG, VMH, KEGG or MetaCyc, so a group may be only a fragment of its pathway.

reaction | equation | compartment | EC | gene rule | PMID
L-Homoserine:NADP+ oxidoreductase | NADP + L-Homoserine <=> NADPH + H+ + L-Aspartate4-semialdehyde | cytosol | 1.1.1.3 | MEint3163_CDS_1864 | -
L-Homoserine:NAD+ oxidoreductase | NAD + L-Homoserine <=> NADH + H+ + L-Aspartate4-semialdehyde | cytosol | 1.1.1.3 | MEint3163_CDS_1864 | -
ATP:L-homoserine O-phosphotransferase | ATP + L-Homoserine <=> ADP + O-Phospho-L-homoserine | cytosol | 2.7.1.39 | MEint3163_CDS_550 or MEint3163_CDS_2463 | -
O-Phospho-L-homoserine phospho-lyase (adding water) | H2O + O-Phospho-L-homoserine => Phosphate + H+ + L-Threonine | cytosol | 4.2.3.1, 4.2.99.2 | MEint3163_CDS_1865 or MEint3163_CDS_1906 | -
L-Threonine acetaldehyde-lyase | L-Threonine <=> Glycine + Acetaldehyde | cytosol | 4.1.2.5 | MEint3163_CDS_2198 or MEint3163_CDS_3683 | -
glycine:lipoylprotein oxidoreductase (decarboxylating and | Glycine + H+ + Lipoylprotein => CO2 + S-Aminomethyldihydrolipoylprotein | cytosol | 1.4.4.2 | MEint3163_CDS_2202 | -
S-aminomethyldihydrolipoylprotein:(6S)-tetrahydrofolate | Tetrahydrofolate + S-Aminomethyldihydrolipoylprotein => NH3 + 5-10-Methylenetetrahydrofolate + Dihydrolipolprotein | cytosol | 2.1.2.10 | MEint3163_CDS_2209 and MEint3163_CDS_2204 | -
5,10-Methylenetetrahydrofolate:glycine hydroxymethyltransferase | H2O + Glycine + 5-10-Methylenetetrahydrofolate <=> L-Serine + Tetrahydrofolate | cytosol | 2.1.2.1 | MEint3163_CDS_3547 | -
L-Serine hydro-lyase (adding indoleglycerol-phosphate) | L-Serine + Indoleglycerol phosphate => H2O + L-Tryptophan + Glyceraldehyde3-phosphate | cytosol | 4.2.1.20 | MEint3163_CDS_2666 and MEint3163_CDS_2667 | -
dihydrolipoylprotein:NAD+ oxidoreductase | NAD + Dihydrolipolprotein <=> NADH + H+ + Lipoylprotein | cytosol | 1.8.1.4 | (MEint3163_CDS_2209 and unknown genes or (MEint3163_CDS_2209 and MEint3163_CDS_2202) | -
L-threonine ammonia-lyase | L-Threonine => NH3 + 2-Oxobutyrate | cytosol | 4.3.1.19 | MEint3163_CDS_2329 | -
ATP:L-aspartate 4-phosphotransferase | ATP + L-Aspartate + H+ <=> ADP + 4-Phospho-L-aspartate | cytosol | 2.7.2.4 | MEint3163_CDS_2993 | -
L-Aspartate-4-semialdehyde:NADP+ oxidoreductase (phosphorylating) | NADPH + 4-Phospho-L-aspartate => NADP + Phosphate + L-Aspartate4-semialdehyde | cytosol | 1.2.1.11 | MEint3163_CDS_2991 | -
ATP:(R)-glycerate 3-phosphotransferase | ATP + Glycerate <=> ADP + 3-Phosphoglycerate | cytosol | 2.7.1.31 | MEint3163_CDS_2861 | -
3-Phospho-D-glycerate:NAD+ 2-oxidoreductase | NAD + 3-Phosphoglycerate <=> NADH + H+ + 3-Phosphonooxypyruvate | cytosol | 1.1.1.95 | MEint3163_CDS_3330 | -
L-O-Phosphoserine phosphohydrolase | H2O + phosphoserine => Phosphate + L-Serine + H+ | cytosol | 3.1.3.3 | MEint3163_CDS_3343 or MEint3163_CDS_2463 | -
choline dehydrogenase | NAD + Choline <=> NADH + H+ + Betaine aldehyde | cytosol | 1.1.1.1 | MEint3163_CDS_1886 | -